272633.4 (emmamglass/ProbioticsAndWomensHealth): Reactions with no subsystem
Organism: Malacoplasma penetrans HF-2
72 reactions and 30 genes.
Identifiers like pcay:FRD00_13355 are KEGG genes, often of other species, which seem to stand in for this genome's matching genes.

- Adenylylselenate + ATP <=> 3'-Phosphoadenylylselenate + ADP + H+ in the cytosol. ATP:adenylylsulfate 3'-phosphotransferase (EC 2.7.1.25), encoded by pcay:FRD00_13355 or pmob:HG718_01310 or fer:FNB15_04195.
- Dihydrolipoamide + NAD <=> Lipoamide + NADH + H+ in the cytosol. Dihydrolipoamide Dehydrogenase (EC 1.8.1.4), encoded by mpe:MYPE5110.
- Pyruvate + H+ + Lipoamide => CO2 + S-Acetyldihydrolipoamide in the cytosol. PYRUVATEDECARB-RXN (EC 1.2.4.1), encoded by mpe:MYPE5080 or mpe:MYPE5090.
- NAD + 4-(Phosphonooxy)-threonine => NADH + CO2 + 3-Amino-2-oxopropyl phosphate in the cytosol. 4-(phosphonooxy)threonine:NAD oxidoreductase (EC 1.1.1.262), encoded by rhj:HZY79_12550.
- Monocarboxylic acid amide + H2O <=> Carboxylic acid + NH3 in the cytosol. Monocarboxylic acid amide amidohydrolase (EC 3.5.1.4), encoded by lagg:B0E33_10030 or vei:Veis_0353.
- Adenosine 3-5-bisphosphate + H2O => Phosphate + AMP in the cytosol. 3'(2'),5'-BISPHOSPHATE-NUCLEOTIDASE-RXN (EC 3.1.3.7), encoded by mpe:MYPE5850 or dal:Dalk_2742.
- 2-Dehydro-D-galactonate + NADP <=> 2,5-diketo-D-gluconate + NADPH + H+ in the cytosol. 2-dehydro-L-idonate:NADP+ 5-oxidoreductase (EC 1.1.1.274), encoded by lae:LBAT_1511 or mpe:MYPE7970 or mpe:MYPE9500 or tsg:HLK68_07845.
- cellobiose 6-phoshate + H2O <=> beta-D-Glucose 6-phosphate + beta-D-Glucose in the cytosol. 6-Phospho-Beta-D-Glucosyl-(1->4)-D-Glucose 6-Phosphoglucohydrolase (EC 3.2.1.86), encoded by mpe:MYPE4560 or mpe:MYPE4550.
- NADH + 2 H+ + Riboflavin <=> Reduced riboflavin + NAD in the cytosol. Reduced-Riboflavin:Nad+ Oxidoreductase (EC 1.5.1.30, 1.5.1.41), encoded by lje:BUE77_07795.
- FAD + NADH + H+ <=> FADH2 + NAD in the cytosol. Fadh2:Nad+ Oxidoreductase (EC 1.5.1.37), encoded by lje:BUE77_07795.
- H2S + 3 H2O + NADP <=> Sulfite + NADPH + 5 H+ in the cytosol. Hydrogen Sulfide Nadp Oxidoreductase, encoded by mvi:X808_20440.
- APS + trdrd <=> AMP + H+ + Sulfite + trdox in the cytosol. Amp,Sulfite:Thioredoxin-Disulfide Oxidoreductase(Adenosine-5'-Phosphosulfate-Forming) (EC 1.8.4.10), no gene assigned.
- Se-Methylselenocysteine + (5-L-Glutamyl)-peptide <=> 5-L-Glutamyl-Se-methylselenocysteine + Peptide in the cytosol. (5-L-Glutamyl)-Peptide:Se-Methylselenocysteine 5-Glutamyltransferase (EC 2.3.2.2), encoded by hpaz:K756_11830.
- Leukotriene C4 + H2O <=> LTD4 + 2-Aminoglutaric acid in the cytosol. gamma-glutamyltranspeptidase family protein (EC 2.3.2.2), encoded by hpaz:K756_11830.
- 2-Aminoglutaric acid + H+ + L-3-Cyanoalanine => gamma-Glutamyl-3-aminopropiononitrile + H2O + CO2 in the cytosol. Gamma Glutamyl Beta Aminopropiononitrile Amidohydrolase, encoded by hpaz:K756_11830.
- 2-Propyn-1-al + H2O + NAD <=> Propynoate + NADH + 2 H+ in the cytosol. 2-Propyn-1-al:NAD+ oxidoreductase (EC 1.2.1.3), encoded by mpe:MYPE4110 or mpe:MYPE3920.
- 3alpha,7alpha-Dihydroxy-5beta-cholestan-26-al + H2O + NAD <=> 3alpha,7alpha-Dihydroxy-5beta-cholestanate + NADH + 2 H+ in the cytosol. 3alpha,7alpha-Dihydroxy-5beta-cholestan-26-al:NAD+ oxidoreductase (EC 1.2.1.3), encoded by mpe:MYPE4110 or mpe:MYPE3920.
- 1,1',2.2'-tetrahydro-psi,psi-caroten-1,1'-diol <=> H2O + Rhodopin in the cytosol. 1,1'-dihydroxy-1,1',2,2'-tetrahydrolycopene hydro-lyase (1-hydroxy-1,2-dihydrolycopene-forming) (EC 4.2.1.131), encoded by pbd:PBOR_05980.
- Selenomethionine + H2O + ATP <=> Se-Adenosylselenomethionine + Phosphate + PPi + H+ in the cytosol. Atp:L-Selenomethione S-Adenosyltransferase (EC 2.5.1.6), encoded by mpe:MYPE940.
- Vitamin K + NADH + H+ <=> Reduced Vitamin K + NAD in the cytosol. NADH:(quinone-acceptor) oxidoreductase (EC 1.6.5.2), encoded by bcz:BCE33L3128 or plut:EI981_14470.
- Purine + Ribose 1-phosphate => Nebularine + Phosphate in the cytosol. Purine-Nucleoside:Phosphate Ribosyltransferase (EC 2.4.2.1), encoded by mpe:MYPE1040.
- H2O + Melibiose <=> Galactose + ALPHA-D-GLUCOSE in the cytosol. Melibiose Galactohydrolase (Glc-A), encoded by fpla:A4U99_12085.
- D-Glucose + Galactose => LACT + H2O in the cytosol. B-Galactosidase (EC 3.2.1.108, 3.2.1.23), encoded by fpal:HYN49_04050.
- tRNA uridine + C15812 + ATP <=> tRNA containing s2U + C15811 + PPi + AMP in the cytosol. [enzyme]-S-sulfanylcysteine:tRNA-uridine sulfurtransferase(ATP-hydrolysing) (EC 2.8.1.4), encoded by mpe:MYPE8250.
- CTP + L-Cysteine + 4-phosphopantothenate => Phosphate + H+ + CDP + (R)-4'-Phosphopantothenoyl-L-cysteine in the cytosol. phosphopantothenate-cysteine ligase, no gene assigned.
- 1,2-Diacyl-sn-glycerol dihexadecanoyl + ATP <=> 1,2-dihexadecanoyl-sn-glycerol 3-phosphate + ADP in the cytosol. diacylglycerol kinase (n-C16:0) (EC 2.7.1.107), no gene assigned.
- H2O + 1,2-dihexadecanoyl-sn-glycerol 3-phosphate <=> H+ + Palmitate + 2-hexadecanoyl-sn-glycerol 3-phosphate in the cytosol. Phospholipase A1 (phosphatidate, n-C16:0) (periplasm) (EC 3.1.1.32), no gene assigned.
- 2-hexadecanoyl-sn-glycerol 3-phosphate + H2O <=> Palmitate + 2 H+ + Glycerol-3-phosphate in the cytosol. Lysophospholipase L2 (2-acylglycerophosphotidate, n-C16:0) (EC 3.1.1.5), no gene assigned.
- CDP-1,2-ditetradecanoylglycerol + Glycerol-3-phosphate <=> Phosphatidylglycerophosphate ditetradecanoyl + CMP in the cytosol. Phosphatidylglycerol synthase (n-C14:0) (EC 2.7.8.5), no gene assigned.
- 0.005 Phosphatidylglycerol dioctadecanoyl + 0.005 Diglucosyl-1,2 dipalmitoylglycerol + 0.005 Diglucosyl-1,2 dimyristoylglycerol + 0.005 Monoglucosyl-1,2 dipalmitoylglycerol + 0.005 Monoglucosyl-1,2 dimyristoylglycerol + 0.005 Phosphatidylglycerophosphate ditetradecanoyl + 0.005 Phosphatidylglycerophosphate dihexadecanoyl => Lipid in the cytosol. Lipid composition, no gene assigned.
- 0.4 Protein biosynthesis + 0.15 RNA transcription + 0.05 DNA replication + 0.05 Lipid + 0.2 Cofactor Pool + 20 H2O + 20 ATP => Biomass + 20 ADP + 20 Phosphate in the cytosol. Biomass Reaction, no gene assigned.
- CDP-1,2-dihexadecanoylglycerol + Glycerol-3-phosphate <=> Phosphatidylglycerophosphate dihexadecanoyl + CMP in the cytosol. Phosphatidylglycerol synthase (n-C16:0) (EC 2.7.8.5), no gene assigned.
- H2O + 1-octadecanoyl-sn-glycerol 3-phosphate <=> H+ + Glycerol-3-phosphate + ocdca in the cytosol. Lysophospholipase L1 (2-acylglycerophosphotidate, n-C18:0) (periplasm) (EC 3.1.1.5), no gene assigned.
- H2O + 2-tetradecanoyl-sn-glycerol 3-phosphate <=> 2 H+ + Glycerol-3-phosphate + Myristic acid in the cytosol. Lysophospholipase L2 (2-acylglycerophosphotidate, n-C14:0) (EC 3.1.1.5), no gene assigned.
- 1,2-ditetradecanoyl-sn-glycerol 3-phosphate + H2O <=> Myristic acid + 2-tetradecanoyl-sn-glycerol 3-phosphate + H+ in the cytosol. Phospholipase A1 (phosphatidate, n-C14:0) (periplasm) (EC 3.1.1.32), no gene assigned.
- 6 H2O + ATP + 6 NAD + 7 CoA + Myristic acid + 6 Ubiquinone-8 <=> 6 NADH + PPi + AMP + 7 Acetyl-CoA + 7 H+ + 6 Ubiquinol-8 in the cytosol. Fatty acid oxidation (tetradecanoate:ubiquinone), no gene assigned.
- 8 H2O + ATP + 8 NAD + 9 CoA + ocdca + 8 Ubiquinone-8 <=> 8 NADH + PPi + AMP + 9 Acetyl-CoA + 9 H+ + 8 Ubiquinol-8 in the cytosol. Fatty acid oxidation (octadecanoate:ubiquinone), no gene assigned.
- 0.005 ABEE + 0.005 K+ + 0.005 BIOT + 0.005 PAN + 0.005 Pyridoxol + 0.005 Folate + 0.005 Nicotinamide + 0.005 Riboflavin + 0.005 Thiamin + 0.005 Co2+ + 0.005 Mn2+ + 0.005 Mg + 0.005 Na+ + 0.005 Ca2+ + 0.005 Fe2+ + 0.005 Cl- + 0.005 Acetyl-CoA + 0.0005 CoA + 0.0005 FAD + 0.005 NAD + 0.005 NADH + 0.005 NADP + 0.005 NADPH + 0.005 ATP + 0.005 ADP + 0.5 Phosphate + 0.005 PPi + 0.005 GTP + 0.005 GDP => Cofactor Pool in the cytosol. Cofactor Pool, no gene assigned.
- 7 H2O + ATP + 7 NAD + 8 CoA + Palmitate + 7 Ubiquinone-8 <=> 7 NADH + PPi + AMP + 8 Acetyl-CoA + 8 H+ + 7 Ubiquinol-8 in the cytosol. Fatty acid oxidation (hexadecanoate:ubiquinone), no gene assigned.
- Octadecenoyl-CoA + 8 H2O + 8 NAD + NADPH + 8 O2 + 8 CoA <=> 8 NADH + NADP + 9 Acetyl-CoA + 8 H2O2 + 8 H+ in the cytosol. Fatty acid oxidation (double bond on even num. carbon), peroxisomal, no gene assigned.
- 1,2-dioctadecanoyl-sn-glycerol 3-phosphate + H2O <=> ocdca + 1-octadecanoyl-sn-glycerol 3-phosphate + 2 H+ in the cytosol. Phospholipase A2 (phosphatidate, n-C18:0) (periplasm) (EC 3.1.1.4), no gene assigned.
- NADH + O2 + H+ + ocdca <=> octadecenoate + 2 H2O + NAD in the cytosol. (18:1) Desaturase (EC 1.14.99.-), no gene assigned.
- ATP + CoA + octadecenoate <=> PPi + AMP + Octadecenoyl-CoA in the cytosol. fatty-acid--CoA ligase (octadecenoate), no gene assigned.
- CDP-1,2-dihexadecanoylglycerol + H2O <=> CMP + H+ + 1,2-dihexadecanoyl-sn-glycerol 3-phosphate in the cytosol. CDP-Diacylglycerol pyrophostatase (n-C16:0) (EC 3.6.1.26), no gene assigned.
- L-Proline + Ubiquinone-8 => 1-Pyrroline-5-carboxylate + Ubiquinol-8 + H+ in the cytosol. proline oxidase (EC 1.5.1.2), no gene assigned.
- 3 H2O + 3 NADPH + Selenide <=> 3 NADP + 10 H+ + Selenite in the cytosol. Hydrogen selenide:NADP+ oxidoreductase (EC 1.8.1.2), no gene assigned.
- TTP + NAD <=> NADP + H+ + dTDP in the cytosol. NAD kinase (dTTP) (EC 2.7.1.23), no gene assigned.
- 10 H+ + 5 2-C-methyl-D-erythritol2-4-cyclodiphosphate + 2 Reducedferredoxin <=> 5 H2O + 5 1-Hydroxy-2-methyl-2-butenyl 4-diphosphate + 2 Oxidizedferredoxin in the cytosol. E 4 Hydroxy 3 Methylbut 2 En 1 Yl Diphosphate Oxidized Ferredoxin Oxidoreductase Hydrating, no gene assigned.
- Glyoxalate + H+ <=> Formaldehyde + CO2 in the cytosol. Pyruvate decarboxylase (EC 4.1.1.1), no gene assigned.
- 1,2-Diacyl-sn-glycerol ditetradecanoyl + ATP <=> ADP + 1,2-ditetradecanoyl-sn-glycerol 3-phosphate in the cytosol. diacylglycerol kinase (n-C14:0) (EC 2.7.1.107), no gene assigned.
- CDP-1,2-ditetradecanoylglycerol + H2O <=> CMP + H+ + 1,2-ditetradecanoyl-sn-glycerol 3-phosphate in the cytosol. CDP-Diacylglycerol pyrophostatase (n-C14:0) (EC 3.6.1.26), no gene assigned.
- UDP-glucose + 1,2-Diacyl-sn-glycerol ditetradecanoyl <=> UDP + Monoglucosyl-1,2 dimyristoylglycerol in the cytosol. myristoyl-UDP-glucosyltransferase (monoglucosyl), no gene assigned.
- UDP-glucose + Monoglucosyl-1,2 dimyristoylglycerol <=> UDP + Diglucosyl-1,2 dimyristoylglycerol in the cytosol. myristoyl-UDP-glucosyltransferase (diglucosyl), no gene assigned.
- 2-Oxobutyrate + 2-Hydroxyethyl-ThPP <=> 2-Aceto-2-hydroxybutanoate + TPP in the cytosol. (S)-2-Aceto-2-hydroxybutanoate pyruvate-lyase (carboxylating) (EC 2.2.1.6), no gene assigned.
- NADPH + H+ + 2-Aceto-2-hydroxybutanoate <=> H2O + NADP + 3MOP in the cytosol. Lumped Isoleucine Synthesis (EC 1.1.1.86, 4.2.1.9), no gene assigned.
- L-Valine + 3MOP <=> 3-Methyl-2-oxobutanoate + L-Isoleucine in the cytosol. Valine:(S)-3-methyl-2-oxopentanoate aminotransferase (EC 2.6.1.32), no gene assigned.
- 0.05 L-Tryptophan + 0.5 L-Alanine + 0.25 L-Arginine + 0.5 L-Asparagine + 0.5 L-Aspartate + 0.05 L-Cysteine + 0.25 L-Glutamine + 0.5 L-Glutamate + 0.5 Glycine + 0.05 L-Histidine + 0.5 L-Isoleucine + 0.5 L-Leucine + 0.5 L-Lysine + 0.25 L-Methionine + 0.5 L-Phenylalanine + 0.25 L-Proline + 0.5 L-Serine + 0.5 L-Threonine + 0.25 L-Tyrosine + 0.5 L-Valine + H2O + 20 ATP => Protein biosynthesis + 20 ADP + 20 Phosphate in the cytosol. Protein biosynthesis, no gene assigned.
- O2 + 2 H+ + ABEE + NADH-P-OR-NOP <=> H2O + CO2 + p-Aminophenol + NAD(P)+ in the cytosol. 4-Aminobenzoate Hydroxylase (EC 1.14.13.27), no gene assigned.
- 2 NO + NADH-P-OR-NOP + 2 O2 <=> 2 Nitrate + NAD(P)+ + H+ in the cytosol. Nitric Oxide,Nad(P)H:Oxygen Oxidoreductase (EC 1.14.12.17), no gene assigned.
- 3 Nitrite <=> H2O + H+ + Nitrate + 2 NO in the cytosol. Nitrite:Nitrite Oxidoreductase (EC 1.7.6.1), no gene assigned.
- 3 Reduced-flavodoxins + 4 O2 + 2 L-Arginine + 4 H+ <=> 3 Oxidized-flavodoxins + 4 H2O + 2 Citrulline + 2 NO in the cytosol. rxn40643_c (EC 1.14.14.47), no gene assigned.
- 0.5 CTP + 0.5 UTP + 2 ATP + 0.5 GTP + H2O => RNA transcription + 2 ADP + 2 Phosphate + PPi in the cytosol. RNA transcription, no gene assigned.
- Homocitrate <=> Homoisocitrate in the cytosol. (R)-2-hydroxybutane-1,2,4-tricarboxylate hydro-lyase [(1R,2S)-1-hydroxybutane-1,2,4-tricarboxylate-forming] (EC 4.2.1.114), no gene assigned.
- H2O + 5-Methyltetrahydrofolate => 4 H+ + 10-Formyltetrahydrofolate in the cytosol. Methenyltetrahydrofolate cyclohydrolase (EC 3.5.4.9), no gene assigned.
- H2O [extracellular] + ATP [cytosol] + 2 K+ [extracellular] + 3 Na+ [extracellular] <=> ADP [cytosol] + Phosphate [cytosol] + H+ [cytosol] + 2 K+ [cytosol] + 3 Na+ [cytosol]. Sodium Pump (EC 3.6.3.9, 7.2.2.l), no gene assigned.
- Isobutyryl-CoA <=> Butyryl-CoA in the cytosol. 2-Methylpropanoyl-CoA CoA-carbonylmutase (EC 5.4.99.13), no gene assigned.
- dATP + 0.5 dCTP + TTP + 0.5 dGTP + 4 ATP + H2O => DNA replication + 4 ADP + 4 Phosphate + PPi in the cytosol. DNA replication, no gene assigned.
- UDP-glucose + 1,2-Diacyl-sn-glycerol dihexadecanoyl <=> UDP + Monoglucosyl-1,2 dipalmitoylglycerol in the cytosol. palmitoyl-UDP-glucosyltransferase (monoglucosyl), no gene assigned.
- UDP-glucose + Monoglucosyl-1,2 dipalmitoylglycerol <=> UDP + Diglucosyl-1,2 dipalmitoylglycerol in the cytosol. palmitoyl-UDP-glucosyltransferase (diglucosyl), no gene assigned.
- 40 H2O + 40 ATP + N2 + 12 Reduced-ferredoxins <=> 40 ADP + 40 Phosphate + 2 NH3 + 26 H+ + 3 H2 + 12 Oxidized-ferredoxins in the cytosol. rxn41598_c (EC 1.18.6.2), no gene assigned.
- cardiolipin tetraoctadecanoyl + H2O <=> 1,2-dioctadecanoyl-sn-glycerol 3-phosphate + Phosphatidylglycerol dioctadecanoyl in the cytosol. cardiolipin hydrolase (periplasm, n-C18:0), no gene assigned.
- 2 Phosphatidylglycerol dioctadecanoyl <=> Glycerol + cardiolipin tetraoctadecanoyl in the cytosol. cardiolipin synthase (periplasmic, n-C18:0), no gene assigned.

Genes: pcay:FRD00_13355, pmob:HG718_01310, fer:FNB15_04195, mpe:MYPE5110, fpal:HYN49_04050, rhj:HZY79_12550, lagg:B0E33_10030, vei:Veis_0353, mpe:MYPE5850, dal:Dalk_2742, lae:LBAT_1511, mpe:MYPE7970, mpe:MYPE9500, tsg:HLK68_07845, mpe:MYPE4560, mpe:MYPE4550, lje:BUE77_07795, mvi:X808_20440, hpaz:K756_11830, mpe:MYPE4110, mpe:MYPE3920, pbd:PBOR_05980, mpe:MYPE5080, mpe:MYPE5090, mpe:MYPE940, bcz:BCE33L3128, plut:EI981_14470, mpe:MYPE1040, fpla:A4U99_12085, mpe:MYPE8250